A KEGG organism pathway
Organism: Escherichia coli O18:K1:H7 UTI89 (UPEC) (Prokaryotes > Bacteria > Enterobacteria > Escherichia)
Derived from the reference map by orthology, which does not show that the pathway is active here.

Reactions
1D-myo-Inositol 3-phosphate => myo-Inositol. 1D-myo-Inositol 3-phosphate + H2O <=> myo-Inositol + Orthophosphate (R01187, EC 3.1.3.25). Catalysed by myo-inositol-1(or 4)-monophosphatase: suhB (UTI89_C2855).
Inositol 1-phosphate => myo-Inositol. Inositol 1-phosphate + H2O <=> myo-Inositol + Orthophosphate (R01185, EC 3.1.3.25). Catalysed by myo-inositol-1(or 4)-monophosphatase: suhB.
Glycerone phosphate => D-Glyceraldehyde 3-phosphate. D-Glyceraldehyde 3-phosphate <=> Glycerone phosphate (R01015, EC 5.3.1.1). Catalysed by triosephosphate isomerase (TIM): tpiA (UTI89_C4503).
myo-Inositol 4-phosphate => myo-Inositol. myo-Inositol 4-phosphate + H2O <=> myo-Inositol + Orthophosphate (R01186, EC 3.1.3.25). Catalysed by myo-inositol-1(or 4)-monophosphatase: suhB.
Phytic acid => Inositol 1,2,3,5,6-pentakisphosphate. Phytic acid + H2O <=> Inositol 1,2,3,5,6-pentakisphosphate + Orthophosphate (R03372, EC 3.1.3.26). Catalysed by 4-phytase / acid phosphatase: appA (UTI89_C1049).

Name of this pathway: Inositol phosphate metabolism - Escherichia coli O18:K1:H7 UTI89 (UPEC)
KEGG pathway eci00562
Class: Metabolism > Carbohydrate metabolism
